One subsystem of Generated by homology with MetaCyc database (JunGeng/Microbiota-D3), a genome-scale metabolic model of Faecalibacterium prausnitzii: 3 reactions and 4 genes.

- acetyl-CoA + a [BCCP dimer]-N6-carboxybiotinyl-L-lysine -> malonyl-CoA + a [BCCP dimer]-N6-biotinyl-L-lysine in the system. acetyl-CoA carboxyltransferase;acetyl-CoA carboxylase;acetyl-CoA carboxytransferase;acetyl/propionyl-coa carboxylase alpha chain;Biotin carboxylase;acetyl CoA carboxytransferase (EC 2.1.3.15), encoded by WP_005935297.1 or WP_005935299.1.
- Acyl carrier protein + malonyl-CoA -> coenzyme A + Malonyl-acyl-carrierprotein- in the system. malonyl CoA-acyl carrier protein transacylase;[acyl-carrier-protein] S-malonyltransferase;[acp] S-malonyltransferase;malonyl-CoA:ACP transacylase;[acyl-carrier protein] S-malonyltransferase;malonyl CoA-acyl carrier protein transacylase, mitochondrial;malonyl-CoA:[acyl-carrier protein] S-malonyltransferase (EC 2.3.1.86, 2.3.1.85, 2.3.1.39), encoded by WP_035394840.1. KEGG R01626.
- acetyl-CoA + Malonyl-acyl-carrierprotein- + H+ -> Acetoacetyl-ACP + CO2 + coenzyme A in the system. acetoacyl-[acp] synthase;beta-ketoacyl-ACP synthase;beta-ketoacyl-[acp] synthase;beta-ketoacyl-[acyl-carrier-protein] synthase (EC 2.3.1.180), encoded by WP_005935301.1. Rhea 12083.

Genes: WP_005935297.1, WP_005935299.1, WP_035394840.1, WP_005935301.1

Subsystem: fatty acid biosynthesis initiation I